Pathway: Microbial metabolism in diverse environments - Pseudomonas mandelii (part 1 of 3)
KEGG pathway pman01120
Organism: Pseudomonas mandelii (Prokaryotes > Bacteria > other Gammaproteobacteria > Pseudomonas)
Genes are placed on KEGG's reference pathway by orthology. The organism may not use every step.
Class: Pathway map

[Pentose phosphate pathway (Pentose phosphate cycle) (module M00004, complete in this genome)]
Step 1: beta-D-Glucose 6-phosphate <=> D-Glucono-1,5-lactone 6-phosphate. beta-D-Glucose 6-phosphate + NADP+ <=> D-Glucono-1,5-lactone 6-phosphate + NADPH + H+ (R02736, EC 1.1.1.363, 1.1.1.49). Catalysed by glucose-6-phosphate 1-dehydrogenase: OU5_0262, OU5_4917. Alternatively: beta-D-Glucose 6-phosphate + NAD+ <=> D-Glucono-1,5-lactone 6-phosphate + NADH + H+ (R10907, EC 1.1.1.363). Catalysed by glucose-6-phosphate 1-dehydrogenase: OU5_0262, OU5_4917.
Step 2: D-Glucono-1,5-lactone 6-phosphate <=> 6-Phospho-D-gluconate. D-Glucono-1,5-lactone 6-phosphate + H2O <=> 6-Phospho-D-gluconate (R02035, EC 3.1.1.31). Catalysed by 6-phosphogluconolactonase: OU5_4918; 6-phosphogluconolactonase: OU5_0651.
Step 3: 6-Phospho-D-gluconate <=> D-Ribulose 5-phosphate. 6-Phospho-D-gluconate + NADP+ <=> D-Ribulose 5-phosphate + CO2 + NADPH + H+ (R01528, EC 1.1.1.44). Catalysed by 6-phosphogluconate dehydrogenase: OU5_0261. Alternatively: 6-Phospho-D-gluconate + NAD+ <=> D-Ribulose 5-phosphate + CO2 + NADH + H+ (R10221, EC 1.1.1.343). Catalysed by 6-phosphogluconate dehydrogenase: OU5_0261.
Step 4: D-Ribulose 5-phosphate <=> D-Xylulose 5-phosphate (R01529, EC 5.1.3.1). Catalysed by ribulose-phosphate 3-epimerase: OU5_4056.
Step 5: From the product of step 3: D-Ribulose 5-phosphate <=> D-Ribose 5-phosphate. D-Ribose 5-phosphate <=> D-Ribulose 5-phosphate (R01056, EC 5.3.1.6). Catalysed by ribose 5-phosphate isomerase A: rpiA (OU5_3782).
Step 6: D-Ribose 5-phosphate + D-Xylulose 5-phosphate <=> Sedoheptulose 7-phosphate + D-Glyceraldehyde 3-phosphate. Sedoheptulose 7-phosphate + D-Glyceraldehyde 3-phosphate <=> D-Ribose 5-phosphate + D-Xylulose 5-phosphate (R01641, EC 2.2.1.1). Catalysed by transketolase: OU5_1387, OU5_1388, OU5_3911.
Step 7: Sedoheptulose 7-phosphate + D-Glyceraldehyde 3-phosphate <=> D-Erythrose 4-phosphate + D-Fructose 6-phosphate (R08575, EC 2.2.1.2). Catalysed by transaldolase: OU5_5506.
Step 8: D-Erythrose 4-phosphate + D-Xylulose 5-phosphate <=> D-Fructose 6-phosphate + D-Glyceraldehyde 3-phosphate. D-Fructose 6-phosphate + D-Glyceraldehyde 3-phosphate <=> D-Erythrose 4-phosphate + D-Xylulose 5-phosphate (R01067, EC 2.2.1.1). Catalysed by transketolase: OU5_1387, OU5_1388, OU5_3911.
Step 9: D-Fructose 6-phosphate <=> alpha-D-Glucose 6-phosphate. alpha-D-Glucose 6-phosphate <=> D-Fructose 6-phosphate (R13199, EC 5.3.1.9). Catalysed by glucose-6-phosphate isomerase: pgi (OU5_4373).
Step 10: alpha-D-Glucose 6-phosphate <=> beta-D-Glucose 6-phosphate (R02739, EC 5.1.3.15, 5.3.1.9). Catalysed by glucose-6-phosphate 1-epimerase: OU5_3545; glucose-6-phosphate isomerase: pgi.

[Lysine degradation, bacteria, L-lysine => glutarate => succinate/acetyl-CoA (module M00957, complete in this genome)]
Step 1: L-Lysine <=> 5-Aminopentanamide. L-Lysine + Oxygen <=> 5-Aminopentanamide + CO2 + H2O (R00449, EC 1.13.12.2). Catalysed by lysine 2-monooxygenase: OU5_4020.
Step 2: 5-Aminopentanamide <=> 5-Aminopentanoate. 5-Aminopentanamide + H2O <=> 5-Aminopentanoate + Ammonia (R02273, EC 3.5.1.30). Catalysed by 5-aminopentanamidase: OU5_4019.
Step 3: 5-Aminopentanoate <=> 5-Oxopentanoate. 5-Aminopentanoate + 2-Oxoglutarate <=> 5-Oxopentanoate + L-Glutamate (R02274, EC 2.6.1.48). Catalysed by 4-aminobutyrate aminotransferase / (S)-3-amino-2-methylpropionate transaminase / 5-aminovalerate transaminase: OU5_4733; 5-aminovalerate/4-aminobutyrate aminotransferase: gabT (OU5_3274).
Step 4: 5-Oxopentanoate <=> Glutarate. 5-Oxopentanoate + NAD+ + H2O <=> Glutarate + NADH + H+ (R02401, EC 1.2.1.20). Catalysed by succinate-semialdehyde dehydrogenase / glutarate-semialdehyde dehydrogenase: OU5_3276, OU5_6015.
Step 5: Glutarate + 2-Oxoglutarate <=> (S)-2-Hydroxyglutarate + Succinate. Reaction R12216. No gene is listed for this step.
Step 6: (S)-2-Hydroxyglutarate <=> 2-Oxoglutarate. Reaction R12217. No gene is listed for this step.
Step 7: From the product of step 4: Glutarate <=> Glutaryl-CoA. Glutarate + Succinyl-CoA <=> Glutaryl-CoA + Succinate (R13035, EC 2.8.3.-). Catalysed by glutaryl-CoA transferase: OU5_3329.
Step 8: Glutaryl-CoA <=> Crotonoyl-CoA. Glutaryl-CoA + Electron-transferring flavoprotein <=> Crotonoyl-CoA + Reduced electron-transferring flavoprotein + CO2 (R02488, EC 1.3.8.6). Catalysed by glutaryl-CoA dehydrogenase: OU5_3330.
Step 9: Crotonoyl-CoA <=> (S)-3-Hydroxybutanoyl-CoA. (S)-3-Hydroxybutanoyl-CoA <=> Crotonoyl-CoA + H2O (R03026, EC 4.2.1.17). Catalysed by enoyl-CoA hydratase: OU5_0531; 3-hydroxyacyl-CoA dehydrogenase / enoyl-CoA hydratase / 3-hydroxybutyryl-CoA epimerase: OU5_5360; 3-hydroxyacyl-CoA dehydrogenase / enoyl-CoA hydratase / 3-hydroxybutyryl-CoA epimerase / enoyl-CoA isomerase: fadB (OU5_5470).
Step 10: (S)-3-Hydroxybutanoyl-CoA <=> Acetoacetyl-CoA. (S)-3-Hydroxybutanoyl-CoA + NAD+ <=> Acetoacetyl-CoA + NADH + H+ (R01975, EC 1.1.1.35). Catalysed by 3-hydroxyacyl-CoA dehydrogenase / enoyl-CoA hydratase / 3-hydroxybutyryl-CoA epimerase: OU5_5360; 3-hydroxyacyl-CoA dehydrogenase / enoyl-CoA hydratase / 3-hydroxybutyryl-CoA epimerase / enoyl-CoA isomerase: fadB.
Step 11: Acetoacetyl-CoA <=> Acetyl-CoA. 2 Acetyl-CoA <=> CoA + Acetoacetyl-CoA (R00238, EC 2.3.1.16, 2.3.1.9). Catalysed by acetyl-CoA C-acetyltransferase: phbA (OU5_0379), OU5_0533, OU5_1384, OU5_2796, OU5_5359, OU5_5888; acetyl-CoA acyltransferase: OU5_1739, fadA (OU5_5471).

[Benzoate degradation, benzoate => catechol / methylbenzoate => methylcatechol (module M00551, complete in this genome)]
Step 1: Benzoate <=> (1R,6S)-1,6-Dihydroxycyclohexa-2,4-diene-1-carboxylate. Benzoate + NADH + H+ + Oxygen <=> (1R,6S)-1,6-Dihydroxycyclohexa-2,4-diene-1-carboxylate + NAD+ (R05621, EC 1.14.12.10). Catalysed by benzoate/toluate 1,2-dioxygenase subunit alpha: OU5_6164; benzoate/toluate 1,2-dioxygenase subunit beta: OU5_6165; benzoate/toluate 1,2-dioxygenase reductase component: OU5_6166.
Step 2: (1R,6S)-1,6-Dihydroxycyclohexa-2,4-diene-1-carboxylate <=> Catechol. (1R,6S)-1,6-Dihydroxycyclohexa-2,4-diene-1-carboxylate + NAD+ <=> Catechol + NADH + CO2 + H+ (R00813, EC 1.3.1.25). Catalysed by dihydroxycyclohexadiene carboxylate dehydrogenase: xylL (OU5_6167).
Step 3: New starting compound: Toluate <=> cis-1,2-Dihydroxy-4-methylcyclohexa-3,5-diene-1-carboxylate. Toluate + Oxygen + NADH + H+ <=> cis-1,2-Dihydroxy-4-methylcyclohexa-3,5-diene-1-carboxylate + NAD+ (R05290, EC 1.14.12.-). Catalysed by benzoate/toluate 1,2-dioxygenase subunit alpha: OU5_6164; benzoate/toluate 1,2-dioxygenase subunit beta: OU5_6165; benzoate/toluate 1,2-dioxygenase reductase component: OU5_6166.
Step 4: cis-1,2-Dihydroxy-4-methylcyclohexa-3,5-diene-1-carboxylate <=> 4-Methylcatechol. cis-1,2-Dihydroxy-4-methylcyclohexa-3,5-diene-1-carboxylate + NAD+ <=> 4-Methylcatechol + CO2 + NADH + H+ (R05292, EC 1.3.1.67). Catalysed by dihydroxycyclohexadiene carboxylate dehydrogenase: xylL.
Step 5: New starting compound: o-Toluate <=> 1,2-Dihydroxy-6-methylcyclohexa-3,5-dienecarboxylate. o-Toluate + Oxygen + NADH + H+ <=> 1,2-Dihydroxy-6-methylcyclohexa-3,5-dienecarboxylate + NAD+ (R05428, EC 1.14.12.-). Catalysed by benzoate/toluate 1,2-dioxygenase subunit alpha: OU5_6164; benzoate/toluate 1,2-dioxygenase subunit beta: OU5_6165; benzoate/toluate 1,2-dioxygenase reductase component: OU5_6166.
Step 6: 1,2-Dihydroxy-6-methylcyclohexa-3,5-dienecarboxylate <=> 2,3-Dihydroxytoluene. 1,2-Dihydroxy-6-methylcyclohexa-3,5-dienecarboxylate + NAD+ <=> 2,3-Dihydroxytoluene + NADH + CO2 + H+ (R05314, EC 1.3.1.68). Catalysed by dihydroxycyclohexadiene carboxylate dehydrogenase: xylL.
Step 7: New starting compound: m-Methylbenzoate <=> 1,6-Dihydroxy-5-methylcyclohexa-2,4-dienecarboxylate. m-Methylbenzoate + NADH + Oxygen + H+ <=> 1,6-Dihydroxy-5-methylcyclohexa-2,4-dienecarboxylate + NAD+ (R05665, EC 1.14.12.-). Catalysed by benzoate/toluate 1,2-dioxygenase subunit alpha: OU5_6164; benzoate/toluate 1,2-dioxygenase subunit beta: OU5_6165; benzoate/toluate 1,2-dioxygenase reductase component: OU5_6166.
Step 8: 1,6-Dihydroxy-5-methylcyclohexa-2,4-dienecarboxylate <=> 2,3-Dihydroxytoluene. 1,6-Dihydroxy-5-methylcyclohexa-2,4-dienecarboxylate + NAD+ <=> 2,3-Dihydroxytoluene + CO2 + NADH + H+ (R05309, EC 1.3.1.-). Catalysed by dihydroxycyclohexadiene carboxylate dehydrogenase: xylL.

[Methylcitrate cycle (module M00982, complete in this genome)]
Step 1: Oxaloacetate + Propanoyl-CoA <=> 2-Methylcitrate. 2-Methylcitrate + CoA <=> Propanoyl-CoA + Oxaloacetate + H2O (R00931, EC 2.3.3.5). Catalysed by 2-methylcitrate synthase: OU5_5387.
Step 2: 2-Methylcitrate <=> 2-Methyl-trans-aconitate. 2-Methylcitrate <=> 2-Methyl-trans-aconitate + H2O (R11263, EC 4.2.1.117). Catalysed by 2-methylcitrate dehydratase (2-methyl-trans-aconitate forming): OU5_5388.
Step 3: 2-Methyl-trans-aconitate <=> (Z)-But-2-ene-1,2,3-tricarboxylate (R11264, EC 5.3.3.-). Catalysed by 2-methylaconitate isomerase: OU5_5389.
Alternative to steps 2-3: 2-Methylcitrate <=> (Z)-But-2-ene-1,2,3-tricarboxylate. 2-Methylcitrate <=> (Z)-But-2-ene-1,2,3-tricarboxylate + H2O (R04424, EC 4.2.1.79). Catalysed by 2-methylcitrate dehydratase: OU5_5391.
Step 4: (Z)-But-2-ene-1,2,3-tricarboxylate <=> (2S,3R)-3-Hydroxybutane-1,2,3-tricarboxylate. (2S,3R)-3-Hydroxybutane-1,2,3-tricarboxylate <=> (Z)-But-2-ene-1,2,3-tricarboxylate + H2O (R04425, EC 4.2.1.99). Catalysed by aconitate hydratase 2 / 2-methylisocitrate dehydratase: acnB (OU5_0723); aconitate hydratase A / 2-methylisocitrate dehydratase: OU5_5458.
Step 5: (2S,3R)-3-Hydroxybutane-1,2,3-tricarboxylate <=> Succinate. (2S,3R)-3-Hydroxybutane-1,2,3-tricarboxylate <=> Pyruvate + Succinate (R00409, EC 4.1.3.30). Catalysed by isocitrate/methylisocitrate lyase: OU5_1186; methylisocitrate lyase: OU5_5386.
Step 6: Succinate <=> Fumarate. Quinone + Succinate <=> Hydroquinone + Fumarate (R02164, EC 1.3.5.1). Catalysed by succinate dehydrogenase flavoprotein subunit: sdhA (OU5_5229); succinate dehydrogenase iron-sulfur subunit: sdhB (OU5_5230); succinate dehydrogenase cytochrome b subunit: sdhC (OU5_5227); succinate dehydrogenase membrane anchor subunit: sdhD (OU5_5228).
Step 7: Fumarate <=> (S)-Malate. (S)-Malate <=> Fumarate + H2O (R01082, EC 4.2.1.2). Catalysed by fumarate hydratase, class I: OU5_4832; fumarate hydratase, class II: OU5_1736, OU5_2556.
Step 8: (S)-Malate <=> Oxaloacetate. (S)-Malate + Quinone <=> Oxaloacetate + Hydroquinone (R00361, EC 1.1.5.4). Catalysed by malate dehydrogenase (quinone): OU5_0898, OU5_4472.

[Denitrification, nitrate => nitrogen (module M00529, complete in this genome)]
Step 1: Nitrate <=> Nitrite. Nitrite + Acceptor + H2O <=> Nitrate + Reduced acceptor (R00798, EC 1.7.99.-). Catalysed by nitrate reductase / nitrite oxidoreductase, alpha subunit: narG (OU5_0431); nitrate reductase / nitrite oxidoreductase, beta subunit: narH (OU5_0430); assimilatory nitrate reductase catalytic subunit: OU5_5405; nitrate reductase gamma subunit: narI (OU5_0428).
Step 2: Nitrite <=> Nitric oxide. Nitric oxide + H2O + Ferricytochrome c <=> Nitrite + Ferrocytochrome c + H+ (R00783, EC 1.7.2.1). Catalysed by nitrite reductase (NO-forming) / hydroxylamine reductase: nirS (OU5_0457), nirS (OU5_P0207). Alternatively: Nitric oxide + H2O + Oxidized azurin <=> Nitrite + Reduced azurin + H+ (R00785, EC 1.7.2.1). Catalysed by nitrite reductase (NO-forming) / hydroxylamine reductase: nirS.
Step 3: Nitric oxide <=> Nitrous oxide. 2 Nitric oxide + 2 Ferrocytochrome c + 2 H+ <=> Nitrous oxide + 2 Ferricytochrome c + H2O (R00294, EC 1.7.2.5). Catalysed by nitric oxide reductase subunit C: norC (OU5_0453); nitric oxide reductase subunit B: OU5_0149, norB (OU5_0452).
Step 4: Nitrous oxide <=> Nitrogen. Nitrogen + 2 Ferricytochrome c + H2O <=> Nitrous oxide + 2 Ferrocytochrome c + 2 H+ (R02804, EC 1.7.2.4). Catalysed by nitrous-oxide reductase: nosZ (OU5_0474), nosZ (OU5_P0223).

[Entner-Doudoroff pathway, glucose-6P => glyceraldehyde-3P + pyruvate (module M00008, complete in this genome)]
Step 1: beta-D-Glucose 6-phosphate <=> D-Glucono-1,5-lactone 6-phosphate. Reaction R02736 (OU5_0262, OU5_4917), as in step 1 of module M00004.
Step 2: D-Glucono-1,5-lactone 6-phosphate <=> 6-Phospho-D-gluconate. Reaction R02035 (OU5_4918, OU5_0651), as in step 2 of module M00004.
Step 3: 6-Phospho-D-gluconate <=> 2-Dehydro-3-deoxy-6-phospho-D-gluconate. 6-Phospho-D-gluconate <=> 2-Dehydro-3-deoxy-6-phospho-D-gluconate + H2O (R02036, EC 4.2.1.12). Catalysed by phosphogluconate dehydratase: OU5_4905.
Step 4: 2-Dehydro-3-deoxy-6-phospho-D-gluconate <=> D-Glyceraldehyde 3-phosphate + Pyruvate (R05605, EC 4.1.2.14). Catalysed by 2-dehydro-3-deoxyphosphogluconate aldolase / (4S)-4-hydroxy-2-oxoglutarate aldolase: OU5_4919.

[Assimilatory sulfate reduction, sulfate => H2S (module M00176, complete in this genome)]
Step 1: Sulfate <=> Adenylyl sulfate. ATP + Sulfate <=> Diphosphate + Adenylyl sulfate (R00529, EC 2.7.7.4). Catalysed by bifunctional enzyme CysN/CysC: cysN (OU5_2526); sulfate adenylyltransferase subunit 2: cysD (OU5_2528).
Step 2: Adenylyl sulfate <=> 3'-Phosphoadenylyl sulfate. ATP + Adenylyl sulfate <=> ADP + 3'-Phosphoadenylyl sulfate (R00509, EC 2.7.1.25). Catalysed by adenylylsulfate kinase: OU5_3297; bifunctional enzyme CysN/CysC: cysN.
Step 3: 3'-Phosphoadenylyl sulfate <=> Sulfite. Thioredoxin + 3'-Phosphoadenylyl sulfate <=> Thioredoxin disulfide + Sulfite + Adenosine 3',5'-bisphosphate (R02021, EC 1.8.4.8). Catalysed by phosphoadenosine phosphosulfate reductase: OU5_5379.
Step 4: Sulfite <=> Hydrogen sulfide. Hydrogen sulfide + 3 NADP+ + 3 H2O <=> Sulfite + 3 NADPH + 3 H+ (R00858, EC 1.8.1.2). Catalysed by sulfite reductase (NADPH) flavoprotein alpha-component: OU5_0782, OU5_0916, OU5_2612; sulfite reductase (NADPH) hemoprotein beta-component: OU5_0072, OU5_0622.

[Catechol ortho-cleavage, catechol => 3-oxoadipate (module M00568, complete in this genome)]
Step 1: Catechol <=> cis,cis-Muconate. Catechol + Oxygen <=> cis,cis-Muconate (R00817, EC 1.13.11.1). Catalysed by catechol 1,2-dioxygenase: bzo26-7 (OU5_6162).
Step 2: cis,cis-Muconate <=> (S)-5-Oxo-2,5-dihydrofuran-2-acetate (R06989, EC 5.5.1.1). Catalysed by muconate cycloisomerase: catB (OU5_6160).
Step 3: (S)-5-Oxo-2,5-dihydrofuran-2-acetate <=> 2-Oxo-2,3-dihydrofuran-5-acetate (R06990, EC 5.3.3.4). Catalysed by muconolactone D-isomerase: bzo26-6 (OU5_6161).
Step 4: 2-Oxo-2,3-dihydrofuran-5-acetate <=> 3-Oxoadipate. 2-Oxo-2,3-dihydrofuran-5-acetate + H2O <=> 3-Oxoadipate (R02991, EC 3.1.1.24). Catalysed by 3-oxoadipate enol-lactonase: OU5_2141.

[Ectoine degradation, ectoine => aspartate (module M00919, complete in this genome)]
Step 1: Ectoine <=> N(alpha)-Acetyl-L-2,4-diaminobutyrate. Ectoine + H2O <=> N(alpha)-Acetyl-L-2,4-diaminobutyrate (R09800, EC 3.5.4.44). Catalysed by ectoine hydrolase: OU5_4501.
Step 2: N(alpha)-Acetyl-L-2,4-diaminobutyrate <=> L-2,4-Diaminobutanoate. N(alpha)-Acetyl-L-2,4-diaminobutyrate + H2O <=> L-2,4-Diaminobutanoate + Acetate (R09801, EC 3.5.1.125). Catalysed by N2-acetyl-L-2,4-diaminobutanoate deacetylase: eutE (OU5_4502).
Step 3: L-2,4-Diaminobutanoate <=> L-Aspartate 4-semialdehyde. L-Glutamate + L-Aspartate 4-semialdehyde <=> 2-Oxoglutarate + L-2,4-Diaminobutanoate (R06977, EC 2.6.1.76). Catalysed by diaminobutyrate-2-oxoglutarate transaminase: OU5_1481; L-2,4-diaminobutyrate transaminase: OU5_4505.
Step 4: L-Aspartate 4-semialdehyde <=> L-Aspartate. L-Aspartate 4-semialdehyde + NAD+ + H2O <=> L-Aspartate + NADH + H+ (R09805, EC 1.2.1.-). Catalysed by aspartate-semialdehyde dehydrogenase: OU5_4504.

[Dissimilatory nitrate reduction, nitrate => ammonia (module M00530, complete in this genome)]
Step 1: Nitrate <=> Nitrite. Reaction R00798 (narG, narH, OU5_5405, narI), as in step 1 of module M00529. Alternatively: Nitrate + Hydroquinone <=> Nitrite + Quinone + H2O (R09497, EC 1.7.5.1). Catalysed by nitrate reductase / nitrite oxidoreductase, alpha subunit: narG; nitrate reductase / nitrite oxidoreductase, beta subunit: narH; nitrate reductase gamma subunit: narI.
Step 2: Nitrite <=> Ammonia. Ammonia + 3 NAD+ + 2 H2O <=> Nitrite + 3 NADH + 3 H+ (R00787, EC 1.7.1.15, 1.7.1.4). Catalysed by nitrite reductase (NADH) large subunit: OU5_0401, OU5_P0235; nitrite reductase (NADH) small subunit: OU5_0402, OU5_P0234; nitrite reductase [NAD(P)H] large subunit: OU5_5406.

[Phosphate acetyltransferase-acetate kinase pathway, acetyl-CoA => acetate (module M00579, complete in this genome)]
Step 1: Acetyl-CoA <=> Acetyl phosphate. Acetyl-CoA + Orthophosphate <=> CoA + Acetyl phosphate (R00230, EC 2.3.1.8). Catalysed by phosphate acetyltransferase: OU5_0232; phosphate acetyltransferase: OU5_2524.
Step 2: Acetyl phosphate <=> Acetate. ATP + Acetate <=> ADP + Acetyl phosphate (R00315, EC 2.7.2.1). Catalysed by acetate kinase: OU5_0231.

[Reductive pentose phosphate cycle (Calvin cycle) (module M00165, partly present)]
Step 1: CO2 + D-Ribulose 1,5-bisphosphate <=> 3-Phospho-D-glycerate. Reaction R00024. No gene is listed for this step.
Step 2: 3-Phospho-D-glycerate <=> 3-Phospho-D-glyceroyl phosphate. ATP + 3-Phospho-D-glycerate <=> ADP + 3-Phospho-D-glyceroyl phosphate (R01512, EC 2.7.2.3). Catalysed by phosphoglycerate kinase: pgk (OU5_3913).
Step 3: 3-Phospho-D-glyceroyl phosphate <=> D-Glyceraldehyde 3-phosphate. D-Glyceraldehyde 3-phosphate + Orthophosphate + NAD+ <=> 3-Phospho-D-glyceroyl phosphate + NADH + H+ (R01061, EC 1.2.1.12). Catalysed by glyceraldehyde 3-phosphate dehydrogenase (phosphorylating): OU5_4904, gap (OU5_5487).
Step 4: D-Glyceraldehyde 3-phosphate <=> Glycerone phosphate (R01015, EC 5.3.1.1). Catalysed by triosephosphate isomerase (TIM): tpiA (OU5_2635).
Step 5: D-Glyceraldehyde 3-phosphate + Glycerone phosphate <=> D-Fructose 1,6-bisphosphate. D-Fructose 1,6-bisphosphate <=> Glycerone phosphate + D-Glyceraldehyde 3-phosphate (R01068, EC 4.1.2.13). Catalysed by fructose-bisphosphate aldolase, class II: OU5_3917.
Step 6: D-Fructose 1,6-bisphosphate <=> D-Fructose 6-phosphate. D-Fructose 1,6-bisphosphate + H2O <=> D-Fructose 6-phosphate + Orthophosphate (R00762, EC 3.1.3.11). Catalysed by fructose-1,6-bisphosphatase I: fbp (OU5_3112).
Step 7: D-Fructose 6-phosphate + D-Glyceraldehyde 3-phosphate <=> D-Erythrose 4-phosphate + D-Xylulose 5-phosphate. Reaction R01067 (OU5_1387, OU5_1388, OU5_3911), as in step 8 of module M00004.
Step 8: D-Erythrose 4-phosphate + Glycerone phosphate <=> Sedoheptulose 1,7-bisphosphate. Sedoheptulose 1,7-bisphosphate <=> Glycerone phosphate + D-Erythrose 4-phosphate (R01829, EC 4.1.2.13). Catalysed by fructose-bisphosphate aldolase, class II: OU5_3917.
Step 9: From the product of step 7: D-Erythrose 4-phosphate + D-Fructose 6-phosphate <=> Sedoheptulose 7-phosphate + D-Glyceraldehyde 3-phosphate. Reaction R08575 (OU5_5506), as in step 7 of module M00004.
Step 10: From the product of step 8: Sedoheptulose 1,7-bisphosphate <=> Sedoheptulose 7-phosphate. Reaction R01845. No gene is listed for this step.
Step 11: Sedoheptulose 7-phosphate + D-Glyceraldehyde 3-phosphate <=> D-Ribose 5-phosphate + D-Xylulose 5-phosphate. Reaction R01641 (OU5_1387, OU5_1388, OU5_3911), as in step 6 of module M00004.
Step 12: D-Ribose 5-phosphate <=> D-Ribulose 5-phosphate. Reaction R01056 (rpiA), as in step 5 of module M00004.
Step 13: From the product of step 11: D-Xylulose 5-phosphate <=> D-Ribulose 5-phosphate. Reaction R01529 (OU5_4056), as in step 4 of module M00004.
Step 14: D-Ribulose 5-phosphate <=> D-Ribulose 1,5-bisphosphate. Reaction R01523. No gene is listed for this step.

[Reductive citrate cycle (Arnon-Buchanan cycle) (module M00173, partly present)]
Step 1: Acetyl-CoA <=> Pyruvate. Reaction R01196 or R10866. No gene is listed for this step.
Step 2: Pyruvate <=> Phosphoenolpyruvate. ATP + Pyruvate + H2O <=> AMP + Phosphoenolpyruvate + Orthophosphate (R00199, EC 2.7.9.2). Catalysed by pyruvate, water dikinase: pes (OU5_0233), OU5_5396.
Step 3: Phosphoenolpyruvate <=> Oxaloacetate. Orthophosphate + Oxaloacetate <=> H2O + Phosphoenolpyruvate + CO2 (R00345, EC 4.1.1.31). Catalysed by phosphoenolpyruvate carboxylase: ppc (OU5_2330).
Alternative to steps 2-3: Pyruvate <=> Oxaloacetate. ATP + Pyruvate + HCO3- <=> ADP + Orthophosphate + Oxaloacetate (R00344, EC 6.4.1.1). Catalysed by pyruvate carboxylase subunit A: accC (OU5_3519); pyruvate carboxylase subunit B: OU5_3520.
Step 4: Oxaloacetate <=> (S)-Malate. Reaction R00342. No gene is listed for this step.
Step 5: (S)-Malate <=> Fumarate. Reaction R01082 (OU5_4832, OU5_1736, OU5_2556), as in step 7 of module M00982.
Step 6: Fumarate <=> Succinate. Reaction R02164 (sdhA, sdhB, sdhC, sdhD), as in step 6 of module M00982.
Step 7: Succinate <=> Succinyl-CoA. ATP + Succinate + CoA <=> ADP + Orthophosphate + Succinyl-CoA (R00405, EC 6.2.1.5). Catalysed by succinyl-CoA synthetase alpha subunit: sucD (OU5_5235); succinyl-CoA synthetase beta subunit: sucC (OU5_5234).
Step 8: Succinyl-CoA <=> 2-Oxoglutarate. Reaction R01197. No gene is listed for this step.
Step 9: 2-Oxoglutarate <=> Isocitrate. Isocitrate + NADP+ <=> 2-Oxoglutarate + CO2 + NADPH + H+ (R00267, EC 1.1.1.42). Catalysed by isocitrate dehydrogenase: icd (OU5_1176), OU5_1177.
Step 10: Isocitrate <=> cis-Aconitate. Isocitrate <=> cis-Aconitate + H2O (R01900, EC 4.2.1.3). Catalysed by aconitate hydratase: OU5_5458; aconitate hydratase 2 / 2-methylisocitrate dehydratase: acnB.
Step 11: cis-Aconitate <=> Citrate. Citrate <=> cis-Aconitate + H2O (R01325, EC 4.2.1.3). Catalysed by aconitate hydratase: OU5_5458; aconitate hydratase 2 / 2-methylisocitrate dehydratase: acnB.
Step 12: Citrate <=> (3S)-Citryl-CoA. Reaction R01322. No gene is listed for this step.
Step 13: (3S)-Citryl-CoA <=> Oxaloacetate + Acetyl-CoA. Reaction R00354. No gene is listed for this step.

[Lysine degradation, bacteria, L-lysine => D-lysine => succinate (module M00960, partly present)]
Step 1: L-Lysine <=> D-Lysine (R00460, EC 5.1.1.10). Catalysed by amino-acid racemase: OU5_0628.
Step 2: D-Lysine <=> 6-Amino-2-oxohexanoate. Reaction R13034. No gene is listed for this step.
Step 3: 6-Amino-2-oxohexanoate => Delta1-Piperideine-2-carboxylate. 6-Amino-2-oxohexanoate <=> Delta1-Piperideine-2-carboxylate + H2O (R04175). Non-enzymatic.
Step 4: Delta1-Piperideine-2-carboxylate <=> L-Pipecolate. L-Pipecolate + NADP+ <=> Delta1-Piperideine-2-carboxylate + NADPH + H+ (R02203, EC 1.5.1.21). Catalysed by delta1-piperideine-2-carboxylate reductase: OU5_0213.
Step 5: L-Pipecolate <=> (S)-2,3,4,5-Tetrahydropyridine-2-carboxylate. (S)-2,3,4,5-Tetrahydropyridine-2-carboxylate <=> L-Pipecolate (R08414). Catalysed by L-pipecolate oxidase: OU5_2904.
Step 6: (S)-2,3,4,5-Tetrahydropyridine-2-carboxylate => L-2-Aminoadipate 6-semialdehyde. Reaction R02317. No gene is listed for this step.
Step 7: L-2-Aminoadipate 6-semialdehyde <=> L-2-Aminoadipate (R13037). Catalysed by L-aminoadipate-semialdehyde dehydrogenase: OU5_2905.
Step 8: L-2-Aminoadipate <=> 2-Oxoadipate. L-2-Aminoadipate + 2-Oxoglutarate <=> 2-Oxoadipate + L-Glutamate (R01939, EC 2.6.1.39). Catalysed by 2-aminoadipate transaminase: OU5_2513.
Step 9: 2-Oxoadipate <=> (R)-2-Hydroxyglutarate. 2-Oxoadipate + Oxygen <=> (R)-2-Hydroxyglutarate + CO2 (R13011, EC 1.13.11.93). Catalysed by 2-oxoadipate dioxygenase/decarboxylase: OU5_5859.
Step 10: (R)-2-Hydroxyglutarate <=> 2-Oxoglutarate (R13036, EC 1.1.-.-). Catalysed by (R)-2-hydroxyglutarate dehydrogenase: OU5_P0238.
Step 11: 2-Oxoglutarate <=> Succinate. Reaction R12216. No gene is listed for this step.

[Formaldehyde assimilation, serine pathway (module M00346, partly present)]
Step 1: Glycine <=> L-Serine. 5,10-Methylenetetrahydrofolate + Glycine + H2O <=> Tetrahydrofolate + L-Serine (R00945, EC 2.1.2.1). Catalysed by glycine hydroxymethyltransferase: glyA3 (OU5_3969), glyA1 (OU5_4308).
Step 2: L-Serine <=> Hydroxypyruvate. Reaction R00588. No gene is listed for this step.
Step 3: Hydroxypyruvate <=> D-Glycerate. D-Glycerate + NAD+ <=> Hydroxypyruvate + NADH + H+ (R01388, EC 1.1.1.29, 1.1.1.81). Catalysed by glycerate dehydrogenase: OU5_4485; glyoxylate/hydroxypyruvate/2-ketogluconate reductase: OU5_2469.
Step 4: D-Glycerate <=> 2-Phospho-D-glycerate. D-Glycerate + ATP <=> 2-Phospho-D-glycerate + ADP (R08572, EC 2.7.1.165). Catalysed by glycerate 2-kinase: OU5_0569; glycerate 2-kinase: OU5_5208.
Step 5: 2-Phospho-D-glycerate <=> Phosphoenolpyruvate. 2-Phospho-D-glycerate <=> Phosphoenolpyruvate + H2O (R00658, EC 4.2.1.11). Catalysed by enolase 1/2/3: eno (OU5_2277).
Step 6: Phosphoenolpyruvate <=> Oxaloacetate. Reaction R00345 (ppc), as in step 3 of module M00173.
Step 7: Oxaloacetate <=> (S)-Malate. Reaction R00342. No gene is listed for this step.
Step 8: (S)-Malate <=> L-Malyl-CoA. Reaction R01256. No gene is listed for this step.
Step 9: L-Malyl-CoA <=> Glyoxylate. Reaction R00473. No gene is listed for this step.
Step 10: Glyoxylate <=> Glycine. Reaction R00588. No gene is listed for this step.

[Ectoine biosynthesis, aspartate => ectoine (module M00033, partly present)]
Step 1: L-Aspartate <=> 4-Phospho-L-aspartate. ATP + L-Aspartate <=> ADP + 4-Phospho-L-aspartate (R00480, EC 2.7.2.4). Catalysed by aspartate kinase: OU5_5011.
Step 2: 4-Phospho-L-aspartate <=> L-Aspartate 4-semialdehyde. L-Aspartate 4-semialdehyde + Orthophosphate + NADP+ <=> 4-Phospho-L-aspartate + NADPH + H+ (R02291, EC 1.2.1.11). Catalysed by aspartate-semialdehyde dehydrogenase: OU5_5628.
Step 3: L-Aspartate 4-semialdehyde <=> L-2,4-Diaminobutanoate. Reaction R06977 (OU5_1481, OU5_4505), as in step 3 of module M00919.
Step 4: L-2,4-Diaminobutanoate <=> N(gamma)-Acetyldiaminobutyrate. Reaction R06978. No gene is listed for this step.
Step 5: N(gamma)-Acetyldiaminobutyrate <=> Ectoine. Reaction R06979. No gene is listed for this step.

[Dimethylsulfoniopropionate (DMSP) degradation, demethylation pathway, DMSP => methanethiol (module M00990, partly present)]
Step 1: S,S-Dimethyl-beta-propiothetin <=> 3-(Methylthio)propanoate. Reaction R10333. No gene is listed for this step.
Step 2: 3-(Methylthio)propanoate <=> 3-(Methylthio)propanoyl-CoA. ATP + 3-(Methylthio)propanoate + CoA <=> AMP + Diphosphate + 3-(Methylthio)propanoyl-CoA (R10820, EC 6.2.1.44). Catalysed by 3-(methylthio)propionyl---CoA ligase: OU5_0390.
Step 3: 3-(Methylthio)propanoyl-CoA <=> 3-(Methylthio)acryloyl-CoA. 3-(Methylthio)propanoyl-CoA + Acceptor <=> 3-(Methylthio)acryloyl-CoA + Reduced acceptor (R11130, EC 1.3.99.41). Catalysed by 3-(methylsulfanyl)propanoyl-CoA dehydrogenase: OU5_0387, OU5_4006, OU5_4008, OU5_4009, OU5_5728.
Step 4: 3-(Methylthio)acryloyl-CoA <=> Methanethiol + Acetaldehyde. Reaction R10936. No gene is listed for this step.

[Further reactions]
Acetyl-CoA <=> Malonyl-CoA. ATP + Acetyl-CoA + HCO3- <=> ADP + Orthophosphate + Malonyl-CoA (R00742, EC 6.4.1.2). Catalysed by acetyl-CoA carboxylase, biotin carboxylase subunit: accC (OU5_0961), OU5_2834; acetyl-CoA carboxylase carboxyl transferase subunit alpha: accA (OU5_2282); acetyl-CoA carboxylase carboxyl transferase subunit beta: accD (OU5_5633); acetyl-CoA carboxylase biotin carboxyl carrier protein: OU5_0962, OU5_2833.
3-Hydroxypropionyl-CoA <=> Propenoyl-CoA. 3-Hydroxypropionyl-CoA <=> Propenoyl-CoA + H2O (R03045, EC 4.2.1.17). Catalysed by enoyl-CoA hydratase: OU5_0531; 3-hydroxyacyl-CoA dehydrogenase / enoyl-CoA hydratase / 3-hydroxybutyryl-CoA epimerase: OU5_5360; 3-hydroxyacyl-CoA dehydrogenase / enoyl-CoA hydratase / 3-hydroxybutyryl-CoA epimerase / enoyl-CoA isomerase: fadB.
Propenoyl-CoA <=> Propanoyl-CoA. Propanoyl-CoA + NADP+ <=> Propenoyl-CoA + NADPH + H+ (R00919, EC 1.3.1.-). Catalysed by acrylyl-CoA reductase (NADPH): OU5_0170.
(S)-Methylmalonyl-CoA <=> (R)-Methylmalonyl-CoA. (R)-Methylmalonyl-CoA <=> (S)-Methylmalonyl-CoA (R02765, EC 5.1.99.1). Catalysed by methylmalonyl-CoA/ethylmalonyl-CoA epimerase: OU5_5964.
2-Hydroxymuconate <=> gamma-Oxalocrotonate (R03966, EC 5.3.2.6). Catalysed by 4-oxalocrotonate tautomerase: OU5_3165, OU5_4280.
